One subsystem of Path2Models BMID000000141029, a genome-scale metabolic model of Burkholderia pseudomallei (strain 1710b): 4 reactions and 9 genes.
The model assigns no subsystems; reactions are grouped by the KEGG pathway of their KEGG reaction, so a group may be only a fragment of its pathway. Arrows are two-way because the pipeline did not curate directions.

1. D-alanine:D-alanine ligase (ADP-forming), EC 6.3.2.4
   H(+) + D-alanyl-D-alanine + ADP + phosphate ⇌ 2 D-alanine zwitterion + ATP  (intracellular)
   Genes: BURPS1710b_3542 or MetaCyc_GBYB_3542_MONOMER

2. D-Alanine:2-oxoglutarate aminotransferase, EC 2.6.1.21
   pyruvate + D-glutamate ⇌ D-alanine zwitterion + 2-oxoglutarate  (intracellular)
   Genes: BURPS1710b_0621 or MetaCyc_GBYB_621_MONOMER

3. alanine racemase, EC 5.1.1.1
   D-alanine zwitterion ⇌ L-alanine zwitterion  (intracellular)
   Genes: BURPS1710b_2603 or BURPS1710b_A2286 or MetaCyc_GBYB_6084_MONOMER or MetaCyc_GBYB_2603_MONOMER

4. D-Alanine:poly(ribitol phosphate) ligase (AMP-forming), EC 6.1.1.13
   H(+) + diphosphate(3-) + AMP + O-D-alanyl-poly(ribitol phosphate) ⇌ D-alanine zwitterion + poly(ribitol phosphate) + ATP  (intracellular)
   Genes: MetaCyc_GBYB_819_MONOMER

Genes: BURPS1710b_3542, MetaCyc_GBYB_3542_MONOMER, BURPS1710b_0621, MetaCyc_GBYB_621_MONOMER, BURPS1710b_2603, BURPS1710b_A2286, MetaCyc_GBYB_6084_MONOMER, MetaCyc_GBYB_2603_MONOMER, MetaCyc_GBYB_819_MONOMER

Subsystem: D-Alanine metabolism